34062.3 (emmamglass/ProbioticsAndWomensHealth): Inositol phosphate metabolism
Organism: Faucicola osloensis
3 reactions and 2 genes.
The model file names no subsystems; reactions are grouped by the subsystem or pathway that their identifiers have in BiGG, VMH, KEGG or MetaCyc, so a group may be only a fragment of its pathway.
The model names genes by KEGG entries, such as fmo:C4N19_07540. These are probably homologs, not this organism's own genes.

- Inositol 1,3,4,5-tetrakisphosphate + H2O <=> Ins(1,4,5)P3 + Phosphate in the cytosol. Inositol-1,3,4,5-Tetrakisphosphate 3-Phosphatase (EC 3.1.3.62), encoded by fmo:C4N19_07540.
- Inositol 1-phosphate + H2O => L-Inositol + Phosphate in the cytosol. 1D-myo-Inositol 1-phosphate phosphohydrolase (EC 3.1.3.25), encoded by mos:AXE82_04150.
- Inositol 4-phosphate + H2O => Phosphate + L-Inositol in the cytosol. 1D-myo-Inositol 4-phosphate phosphohydrolase (EC 3.1.3.25), encoded by mos:AXE82_04150.

Genes: fmo:C4N19_07540, mos:AXE82_04150